Hyphomicrobium-nitrativorans (paromita98/RECONSTRUCTION-OF-GENOME-SCALE-METABOLIC-MODEL): D-glucarate degradation I
Organism: Hyphomicrobium nitrativorans
3 reactions and 1 gene.

reaction | equation | compartment | EC | gene rule | PMID
rxn01280_c0: (R)-Glycerate:NAD+ oxidoreductase | H+ + Tartronate semialdehyde + NADH -> NAD + Glycerate | cytosol | 1.1.1.60 | - | -
rxn08647_c0: ATP:(R)-glycerate 2-phosphotransferase | ATP + Glycerate -> H+ + ADP + 2-Phospho-D-glycerate | cytosol | 2.7.1.31 | NC_022997_1_3457569_3458693 | -
rxn01281_c0: (R)-Glycerate:NADP+ oxidoreductase | H+ + Tartronate semialdehyde + NADPH -> NADP + Glycerate | cytosol | 1.1.1.60 | - | -